Path2Models BMID000000142182: Tetracycline biosynthesis
Organism: Mesorhizobium australicum (strain LMG 24608 / HAMBI 3006 / WSM2073)
1 reaction and 4 genes.
The model assigns no subsystems; reactions are grouped by the KEGG pathway of their KEGG reaction, so a group may be only a fragment of its pathway. Arrows are two-way because the pipeline did not curate directions.

1. Acetyl-CoA:carbon-dioxide ligase (ADP-forming), EC 6.4.1.2
   H(+) + malonyl-CoA(5-) + ADP + phosphate ⇌ acetyl-CoA(4-) + ATP + bicarbonate  (intracellular)
   Genes: accD [Mesau_00399] or MESAU_RS07685 [Mesau_01564] or accB [Mesau_04310] or accC [Mesau_04311]

Genes: accD, MESAU_RS07685, accB, accC